A KEGG organism pathway
Organism: Metallosphaera sedula MJ1HA (Prokaryotes > Archaea > Thermoproteota > Metallosphaera)
The steps and any description are KEGG's general ones. This genome's genes are matched to them by orthology.

Genes
- MJ1HA_0142: U3 small nucleolar ribonucleoprotein protein IMP4 [K14561]
- MJ1HA_1966: Box C/D RNA-guided RNA methyltransferase subunit Nop5 [K14564]
- MJ1HA_2058: ribosome biogenesis protein Nop10 [K11130]
- MJ1HA_0859: ribosomal RNA small subunit methyltransferase Nep1 [K14568; EC 2.1.1.260]
- MJ1HA_0123: ribonuclease P protein component 1 [K03538; EC 3.1.26.5]
- MJ1HA_0149: ribonuclease P protein component 2 [K03537; EC 3.1.26.5]
- MJ1HA_0150: ribonuclease P protein component 3 [K03539; EC 3.1.26.5]
- MJ1HA_2243: Fe(2+) transporter FeoB [K06943]
- MJ1HA_0770: nonsense-mediated mRNA decay protein 3 [K07562]
- MJ1HA_1853: translation initiation factor 6 [K03264]
- MJ1HA_0147: ribosome maturation protein SDO1 [K14574]
- MJ1HA_2510: putative adenylate kinase [K18532; EC 2.7.4.3]
- MJ1HA_0764: RIO-type serine/threonine-protein kinase Rio1 [K07178; EC 2.7.11.1]
- MJ1HA_0318: RIO-type serine/threonine-protein kinase Rio2 [K07179; EC 2.7.11.1]

The pathway described above: Ribosome biogenesis in eukaryotes - Metallosphaera sedula MJ1HA
KEGG pathway memj03008
Class: Genetic Information Processing > Translation

Ribosomes are the cellular factories responsible for making proteins. In eukaryotes, ribosome biogenesis involves the production and correct assembly of four rRNAs and about 80 ribosomal proteins. It requires hundreds of factors not present in the mature particle. In the absence of these proteins, ribosome biogenesis is stalled and cell growth is terminated even under optimal growth conditions. The primary pre-rRNA transcript is assembled into the 90S pre-ribosome, which contains both 40S and 60S assembly factors. Within this complex, the pre-rRNA is cleaved. pre-60S ribosomes are subjected to several sequential processing steps in the nucleoplasm involving numerous assembly intermediates before it is exported to the cytoplasm and matured into the 60S ribosomal subunit. The pre-40S ribosome is matured to the small ribosomal subunit in the cytoplasm by cleavage.
